One subsystem of AGORA 1.03 Odoribacter splanchnicus 1651/6, DSM 20712, a genome-scale metabolic model of Odoribacter splanchnicus 1651/6, DSM 20712: 8 reactions and 10 genes.

1. 4-amino-5-hydroxymethyl-2-methylpyrimidine synthetase
   5-amino-1-(5-phospho-D-ribosyl)imidazole + H2O → 4-Amino-5-hydroxymethyl-2-methylpyrimidine + glycolaldehyde + 0.5 O2 + phosphate  (cytosol)
   Genes: 709991.5.peg.646

2. hydroxymethylpyrimidine kinase (ATP), EC 2.7.1.49
   4-Amino-5-hydroxymethyl-2-methylpyrimidine + ATP → 4-Amino-2-methyl-5-phosphomethylpyrimidine + ADP + H+  (cytosol)
   Genes: 709991.5.peg.632

3. phosphomethylpyrimidine kinase, EC 2.7.4.7
   4-Amino-2-methyl-5-phosphomethylpyrimidine + ATP → 2-Methyl-4-amino-5-hydroxymethylpyrimidine diphosphate + ADP  (cytosol)
   Genes: 709991.5.peg.632

4. thiamine-phosphate diphosphorylase, EC 2.5.1.3
   2-Methyl-4-amino-5-hydroxymethylpyrimidine diphosphate + 4-Methyl-5-(2-phosphoethyl)-thiazole + H+ → Diphosphate + Thiamin monophosphate  (cytosol)
   Genes: 709991.5.peg.645

5. thiamine-phosphate kinase, EC 2.7.4.16
   ATP + Thiamin monophosphate → ADP + Thiamine diphosphate  (cytosol)
   Genes: 709991.5.peg.3484

6. 4-amino-2-methyl-5-phosphomethylpyrimidine synthetase
   5-amino-1-(5-phospho-D-ribosyl)imidazole + H2O + NAD+ → 4-Amino-2-methyl-5-phosphomethylpyrimidine + 2 Formate + 3 H+ + NADH  (cytosol)
   Genes: 709991.5.peg.633

7. thiazole phosphate synthesis
   ATP + L-cysteine + 1-deoxy-D-xylulose 5-phosphate + L-tyrosine → 4-Hydroxy-benzyl alcohol + 4-Methyl-5-(2-phosphoethyl)-thiazole + L-alanine + AMP + CO2 + H2O + H+ + Diphosphate  (cytosol)
   Genes: 709991.5.peg.642 and 709991.5.peg.644 and (709991.5.peg.643 or 709991.5.peg.3492)

8. Thiamin Pyrophosphokinase (Ec 2.7.6.2)
   ATP + Thiamin → AMP + H+ + Thiamine diphosphate  (cytosol)
   Genes: 709991.5.peg.1130

Genes: 709991.5.peg.646, 709991.5.peg.633, 709991.5.peg.632, 709991.5.peg.642, 709991.5.peg.644, 709991.5.peg.643, 709991.5.peg.3492, 709991.5.peg.1130, 709991.5.peg.3484, 709991.5.peg.645

Subsystem: Thiamine metabolism